ModelinRefCondition_fprica (SystemsBioinformatics/cbmpy): Exchange and demand reactions
Organism: an organism or community that the file does not name
61 reactions.

Boundary reactions, cytosol, both ways: DNA; Cyanophycin (multi-Larginyl-poli [L--aspartic acid]) polimer (n); Growing PHB granule; N1-(alpha-D-ribosyl)-5,6-dimethylbenzimidazole.
Boundary reactions, extracellular space, both ways: Phosphate; Fe3+; potassium; Sulfate; H2O; Cu2+; Fe2+; magnesium; Bicarbonate; O2; Sodium; Mn2+; Molybdate; Nitrate; nickel; Calcium; Co2+; H+; Zinc.
Boundary reactions, extracellular space, leaves the system: L-Alanine; L-Glutamate; L-Lysine; Glycine; Ammonium; L-Malate; Succinate; Spermidine; L-Histidine; Cyanate; H2; Pyruvate; L-Leucine; Acetate; Citrate; L-Serine; L-Glutamine; butane-2,3-diol; Putrescine; L-Arginine; D-Glucose; Fumarate; L-Proline; Ethanol; Urea; D-Fructose; CO2; Carbon monoxide; Sucrose; 2-Oxoglutarate; 2-(beta-D-Glucosyl)-sn-glycerol.
Boundary reactions, cytosol, leaves the system: Glycogen; 5-Methylthio-5-deoxy-D-ribulose 1-phosphate; PHB granule; DNA 5-methylcytosine; 5-Formamido-1-(5-phospho-D-ribosyl)imidazole-4-carboxamide; Cyanophycin (multi-Larginyl-poli [L--aspartic acid]) polimer (n+2).
Boundary reactions, extracellular space, enters the system: Photon.